One subsystem of SRR9275288.asm1 (Gibbons-Lab/2021_microbiome_course_data), a genome-scale metabolic model of an organism or community that the file does not name: 3 reactions and 2 genes.
The model file names no subsystems; reactions are grouped by the subsystem or pathway that their identifiers have in BiGG, VMH, KEGG or MetaCyc, so a group may be only a fragment of its pathway.

reaction | equation | compartment | EC | gene rule | PMID
Glycerate kinase | ATP + (R)-Glycerate → 3-Phospho-D-glycerate + ADP + H+ | cytosol | 2.7.1.31 | k141_43_41 | -
Glycolate dehydrogenase (NAD) | Glyoxylate + H+ + NADH → Glycolate + NAD+ | cytosol | 1.1.1.26, 1.1.1.29, 1.1.1.79 | k141_39_64 | -
Glycolate dehydrogenase (NADP) | Glyoxylate + H+ + NADPH → Glycolate + NADP+ | cytosol | 1.1.1.79 | k141_39_64 | -

Genes: k141_43_41, k141_39_64

Subsystem: Glyoxylate Metabolism